AGORA2 Cutibacterium acnes 6609: Alanine and aspartate metabolism
Organism: Cutibacterium acnes 6609
12 reactions and 14 genes.

- L-alanine + H2O + NAD+ => H+ + NADH + Ammonium + Pyruvate in the cytosol. L-alanine dehydrogenase (EC 1.4.1.1), encoded by 1031709.3.2384.peg or 1031709.3.2394.peg.
- L-alanine + H2O + NAD+ <=> H+ + NADH + Ammonium + Pyruvate in the cytosol. Alanine dehydrogenase (EC 1.4.1.1), no gene assigned.
- L-alanine <=> D-alanine in the cytosol. Alanine Racemase (EC 5.1.1.1), encoded by 1031709.3.2405.peg.
- 2 D-alanine + ATP => ADP + D-Alanyl-D-alanine + H+ + phosphate in the cytosol. D-alanine--D-alanine ligase (EC 6.3.2.4), no gene assigned.
- N-acetyl-L-aspartate(2-) + H2O => Acetate + L-aspartate in the cytosol. N-Acetyl-L-Aspartate Amidohydrolase (EC 3.5.1.15), encoded by WP_002531415.1 or TIB1ST10_RS05010.
- L-aspartate + ATP + L-citrulline => AMP + N(omega)-(L-Arginino)succinate + H+ + Diphosphate in the cytosol. Argininosuccinate Synthase (EC 6.3.4.5), encoded by 1031709.3.2310_23.peg.
- N(omega)-(L-Arginino)succinate <=> L-arginine + Fumarate in the cytosol. Argininosuccinate Lyase (EC 4.3.2.1), encoded by 1031709.3.1430_26.peg or 1031709.3.2093_25.peg.
- L-aspartate + ATP + L-glutamine + H2O => AMP + L-asparagine + L-glutamate + H+ + Diphosphate in the cytosol. Asparagine Synthase (Glutamine-Hydrolysing) (EC 6.3.5.4), no gene assigned.
- L-asparagine + H+ + Hydroxylamine <=> L-Aspartylhydroxamate + Ammonium in the cytosol. L-Asparagine:hydroxylamine gamma-aspartyltransferase, encoded by WP_002516561.1 or WP_032496544.1.
- L-asparagine + H2O => L-aspartate + Ammonium in the cytosol. L-Asparagine Amidohydrolase / Cyanoamino Acid Metabolism / Nitrogen Metabolism Ec:3.5.1.1 Ec:3.5.1.38, encoded by 1031709.3.384_16.peg.
- L-aspartate => Fumarate + Ammonium in the cytosol. L-aspartase (EC 4.3.1.1), encoded by TIB1ST10_RS00475 or WP_008598552.1.
- 2-Oxoglutarate + L-aspartate <=> L-glutamate + Oxaloacetate in the cytosol. Aspartate Transaminase (EC 2.6.1.1), encoded by 1031709.3.930.peg.

Genes: 1031709.3.2384.peg, 1031709.3.2394.peg, 1031709.3.2405.peg, 1031709.3.1430_26.peg, 1031709.3.2093_25.peg, 1031709.3.2310_23.peg, TIB1ST10_RS00475, WP_008598552.1, 1031709.3.930.peg, WP_002516561.1, WP_032496544.1, WP_002531415.1, TIB1ST10_RS05010, 1031709.3.384_16.peg